De Novo Triacylglycerol Biosynthesis TG(20:0/20:1(11Z)/22:4(7Z,10Z,13Z,16Z)) (SMP0091483, PW092503)

Organism: Rattus norvegicus
Category: Metabolic

Description:
A triglyceride (TG, triacylglycerol, TAG, or triacylglyceride) is an ester derived from glycerol and three fatty acids. Triglycerides are the main constituents of body fat in humans and other animals, as well as vegetable fat. They are also present in the blood to enable the bidirectional transference of adipose fat and blood glucose from the liver, and are a major component of human skin oils (Wikipedia). De novo biosynthesis of triglycerides is also known as the phosphatidic acid pathway, and it is mainly associated with the liver and adipose tissue. All membrane-localized enzymes are coloured dark green in the image. First, dihydroxyacetone phosphate (or glycerone phosphate) from glycolysis is used by the cytosolic enzyme glycerol-3-phosphate dehydrogenase [NAD(+)] to synthesize sn-glycerol 3-phosphate. Second, the mitochondrial outer membrane enzyme glycerol-3-phosphate acyltransferase esterifies an acyl-group to the sn-1 position of sn-glycerol 3-phosphate to form 1-acyl-sn-glycerol 3-phosphate (lysophosphatidic acid or LPA). The next three steps are localized to the endoplasmic reticulum membrane. The enzyme 1-acyl-sn-glycerol-3-phosphate acyltransferase converts LPA into phosphatidic acid (1,2-diacyl-sn-glycerol 3-phosphate) by esterifying an acyl-group to the sn-2 position of the glycerol backbone. Next, magnesium-dependent phosphatidate phosphatase catalyzes the conversion of phosphatidic acid into diacylglycerol. Last, the enzyme diacylglycerol O-acyltransferase synthesizes triacylglycerol from diacylglycerol and a fatty acyl-CoA.

Reactions:
1. NADH + Dihydroxyacetone phosphate + Hydrogen Ion => NAD + Glycerol 3-phosphate; enzyme: Glycerol-3-phosphate dehydrogenase [NAD(+)], cytoplasmic (Gpd1l)
2. Eicosanoyl-CoA + Glycerol 3-phosphate => Coenzyme A + LPA(20:0/0:0); enzyme: Glycerol-3-phosphate acyltransferase 2, mitochondrial (Gpat2)
3. Transport: LPA(20:0/0:0) [Mitochondrial Outer Membrane] => LPA(20:0/0:0) [Endoplasmic Reticulum Membrane]
4. LPA(20:0/0:0) + Gondoyl-CoA => Coenzyme A + PA(20:0/20:1(11Z)); enzyme: 1-acylglycerol-3-phosphate O-acyltransferase 1
5. PA(20:0/20:1(11Z)) + Water => DG(20:0/20:1(11Z)/0:0) + Phosphate; enzyme: Lipin 2
6. DG(20:0/20:1(11Z)/0:0) + Adrenoyl-CoA => Coenzyme A + TG(20:0/20:1(11Z)/22:4(7Z,10Z,13Z,16Z)); enzyme: Diacylglycerol O-acyltransferase (Dgat1)

Linked pathways:
Glycolysis via Dihydroxyacetone phosphate

Proteins:
Glycerol-3-phosphate dehydrogenase [NAD(+)] (Gpd1l, D3ZAP9); Glycerol-3-phosphate acyltransferase 2, mitochondrial (Gpat2, D3ZI76); 1-acylglycerol-3-phosphate O-acyltransferase 1; Lipin 2; Diacylglycerol O-acyltransferase 1 (Dgat1, Q9ERM3)

Metabolites:
Adrenoyl-CoA; Coenzyme A; DG(20:0/20:1(11Z)/0:0); Dihydroxyacetone phosphate; Eicosanoyl-CoA; Glycerol 3-phosphate; Gondoyl-CoA; Hydrogen Ion; LPA(20:0/0:0); NAD; NADH; PA(20:0/20:1(11Z)); Phosphate; TG(20:0/20:1(11Z)/22:4(7Z,10Z,13Z,16Z)); Water